One subsystem of AGORA2 Escherichia coli O104 H4 str 11 4623, a genome-scale metabolic model of Escherichia coli O104 H4 str 11 4623, version 2.01: 5 reactions and 9 genes.

1. Propanoate:CoA ligase (AMP-forming) irreversible
   ATP + H+ + Propionate → Propinol adenylate + Diphosphate  (cytosol)
   Genes: EUJG_RS07930 or WP_000078239.1

2. Propinol Adenylate:Coa Ligase (AMP-Forming) Ec:6.2.1.17 Ec:6.2.1.1
   Propinol adenylate + CoA ⇌ AMP + H+ + Propanoyl-CoA  (cytosol)
   Genes: WP_000078239.1 or EUJG_RS07930

3. ATP:(R)-Glycerate 3-Phosphotransferase Ec:2.7.1.31
   ATP + D-glycerate → 3-Phospho-D-glycerate + ADP + H+  (cytosol)
   Genes: (EUJG_RS03560 or WP_000706355.1 or WP_001299416.1) or (EUJG_RS21375 or EUJG_RS16780 or WP_000789751.1)

4. Isocitrate:NADP+ Oxidoreductase (Decarboxylating) Ec:1.1.1.42
   Isocitrate + NADP+ ⇌ oxalatosuccinate(3-) + H+ + NADPH  (cytosol)
   Genes: EUJG_RS24085

5. Oxalosuccinate:NADP+ Oxidoreductase (Decarboxylating) Ec:1.1.1.42
   oxalatosuccinate(3-) + H+ → 2-Oxoglutarate + CO2  (cytosol)
   Genes: EUJG_RS24085

Subsystem: Unassigned